Retinol metabolism in Homo sapiens
Subsystem of MCF7_ecModel (SysBioChalmers/EnzymeConstrained_humanModels), a genome-scale metabolic model of Homo sapiens. It holds 64 reactions and 25 genes.

1. (arm)
   NADP+ + retinol -> pmet_HMR_6632  (endoplasmic reticulum)
   Genes: RDH11 or RDH10 or DHRS3

2. (arm)
   NAD+ + retinol -> pmet_HMR_6633  (endoplasmic reticulum)
   Genes: HSD17B6 or RDH5 or ADHFE1 or ADH5

3. (No1)
   H+ [endoplasmic reticulum] + NADPH [endoplasmic reticulum] + O2 [endoplasmic reticulum] + retinol [endoplasmic reticulum] + 1.17702e-05 prot_Q9NR63 [extracellular] -> 4-hydroxyvitamin A1 [endoplasmic reticulum] + H2O [endoplasmic reticulum] + NADP+ [endoplasmic reticulum]
   Genes: CYP26B1

4. (No1)
   H2O [endoplasmic reticulum] + NAD+ [endoplasmic reticulum] + retinal [endoplasmic reticulum] + 0.00396825 prot_O94788 [extracellular] -> H+ [endoplasmic reticulum] + NADH [endoplasmic reticulum] + retinoate [endoplasmic reticulum]
   Genes: ALDH1A2

5. (reversible)
   retinoate -> 9-cis-retinoate  (endoplasmic reticulum)

6. HMR_6660
   9-cis-retinoate -> retinoate  (endoplasmic reticulum)

7. (arm)
   H+ + NADPH + O2 + retinoate -> pmet_HMR_6658  (endoplasmic reticulum)
   Genes: CYP2E1 or CYP2J2 or CYP1B1 or CYP2C8 or CYP1A1 or CYP4B1 or CYP2S1 or CYP4F11

8. (No1)
   H+ [endoplasmic reticulum] + NADPH [endoplasmic reticulum] + O2 [endoplasmic reticulum] + retinoate [endoplasmic reticulum] + 1.17702e-05 prot_O43174 [extracellular] -> 4-hydroxy-all-trans-retinoate [endoplasmic reticulum] + H2O [endoplasmic reticulum] + NADP+ [endoplasmic reticulum]
   Genes: CYP26A1

9. (No1)
   4-hydroxy-all-trans-retinoate [endoplasmic reticulum] + NADPH [endoplasmic reticulum] + O2 [endoplasmic reticulum] + 1.17702e-05 prot_Q9NR63 [extracellular] -> 4-oxo-all-trans-retinoate [endoplasmic reticulum] + H+ [endoplasmic reticulum] + H2O [endoplasmic reticulum] + NADP+ [endoplasmic reticulum]
   Genes: CYP26B1

10. (reversible) (No1)
   H+ [endoplasmic reticulum] + NADH [endoplasmic reticulum] + retinoate [endoplasmic reticulum] + 0.00396825 prot_O94788 [extracellular] -> 13-cis-retinal [endoplasmic reticulum] + H2O [endoplasmic reticulum] + NAD+ [endoplasmic reticulum]
   Genes: ALDH1A2

11. (No1)
   13-cis-retinal [endoplasmic reticulum] + H2O [endoplasmic reticulum] + NAD+ [endoplasmic reticulum] + 8.41751e-05 prot_O94788 [extracellular] -> H+ [endoplasmic reticulum] + NADH [endoplasmic reticulum] + retinoate [endoplasmic reticulum]
   Genes: ALDH1A2

12. (No1)
   13-cis-retinal [endoplasmic reticulum] + H2O [endoplasmic reticulum] + NAD+ [endoplasmic reticulum] + 8.41751e-05 prot_O94788 [extracellular] -> 13-cis-retinoate [endoplasmic reticulum] + H+ [endoplasmic reticulum] + NADH [endoplasmic reticulum]
   Genes: ALDH1A2

13. (No1)
   13-cis-retinoate [endoplasmic reticulum] + NADPH [endoplasmic reticulum] + O2 [endoplasmic reticulum] + 1.17702e-05 prot_Q9NR63 [extracellular] -> 4-oxo-13-cis-retinoate [endoplasmic reticulum] + H+ [endoplasmic reticulum] + H2O [endoplasmic reticulum] + NADP+ [endoplasmic reticulum]
   Genes: CYP26B1

14. (reversible) (No1)
   13-cis-retinoate [endoplasmic reticulum] + H+ [endoplasmic reticulum] + NADH [endoplasmic reticulum] + 0.00396825 prot_O94788 [extracellular] -> 13-cis-retinal [endoplasmic reticulum] + H2O [endoplasmic reticulum] + NAD+ [endoplasmic reticulum]
   Genes: ALDH1A2

15. (No1)
   13-cis-retinal [endoplasmic reticulum] + H+ [endoplasmic reticulum] + NADPH [endoplasmic reticulum] + O2 [endoplasmic reticulum] + 1.17702e-05 prot_O43174 [extracellular] -> 4-OH-13-cis-retinal [endoplasmic reticulum] + H2O [endoplasmic reticulum] + NADP+ [endoplasmic reticulum]
   Genes: CYP26A1

16. (No1)
   9-cis-retinoate [endoplasmic reticulum] + NADPH [endoplasmic reticulum] + O2 [endoplasmic reticulum] + 1.17702e-05 prot_Q9NR63 [extracellular] -> 4-oxo-9-cis-retinoate [endoplasmic reticulum] + H+ [endoplasmic reticulum] + H2O [endoplasmic reticulum] + NADP+ [endoplasmic reticulum]
   Genes: CYP26B1

17. (arm)
   4-oxo-9-cis-retinoate + UDP-glucuronate -> pmet_HMR_6669  (endoplasmic reticulum)
   Genes: UGT2B15 or UGT2B17

18. (reversible) (No1)
   9-cis-retinoate [endoplasmic reticulum] + H+ [endoplasmic reticulum] + NADH [endoplasmic reticulum] + 0.00396825 prot_O94788 [extracellular] -> 9-cis-retinal [endoplasmic reticulum] + H2O [endoplasmic reticulum] + NAD+ [endoplasmic reticulum]
   Genes: ALDH1A2

19. (No1)
   9-cis-retinal [endoplasmic reticulum] + H2O [endoplasmic reticulum] + NAD+ [endoplasmic reticulum] + 8.41751e-05 prot_O94788 [extracellular] -> 9-cis-retinoate [endoplasmic reticulum] + H+ [endoplasmic reticulum] + NADH [endoplasmic reticulum]
   Genes: ALDH1A2

20. (No1)
   9-cis-retinal [endoplasmic reticulum] + H+ [endoplasmic reticulum] + NADPH [endoplasmic reticulum] + O2 [endoplasmic reticulum] + 2.17865e-05 prot_P05177 [extracellular] -> 4-OH-9-cis-retinal [endoplasmic reticulum] + H2O [endoplasmic reticulum] + NADP+ [endoplasmic reticulum]
   Genes: CYP1A2

21. (No1)
   4-OH-9-cis-retinal [endoplasmic reticulum] + NADPH [endoplasmic reticulum] + O2 [endoplasmic reticulum] + 2.17865e-05 prot_P05177 [extracellular] -> 4-oxo-9-cis-retinal [endoplasmic reticulum] + H+ [endoplasmic reticulum] + H2O [endoplasmic reticulum] + NADP+ [endoplasmic reticulum]
   Genes: CYP1A2

22. (No1)
   H+ [endoplasmic reticulum] + NADPH [endoplasmic reticulum] + O2 [endoplasmic reticulum] + retinal [endoplasmic reticulum] + 2.17865e-05 prot_P05177 [extracellular] -> 4-OH-retinal [endoplasmic reticulum] + H2O [endoplasmic reticulum] + NADP+ [endoplasmic reticulum]
   Genes: CYP1A2

23. (reversible) (arm)
   9-cis-retinol + NAD+ -> pmet_HMR_6644_REV  (cytosol)
   Genes: HSD17B6 or RDH5 or RDH16 or DHRS4L2

24. (reversible) (arm)
   4-oxo-9-cis-retinoyl-beta-glucuronide + UDP -> pmet_HMR_6668_REV  (cytosol)
   Genes: UGT2B15 or UGT2B17

25. HMR_6651
   retinal -> 11-cis-retinal  (cytosol)
   Genes: RBP2 or RBP1

26. (arm)
   11-cis-retinal + H+ + NADH -> pmet_HMR_6638  (cytosol)
   Genes: HSD17B6 or RDH5 or RDH16 or DHRS4L2

27. (arm)
   11-cis-retinal + H+ + NADPH -> pmet_HMR_8709  (cytosol)
   Genes: HSD17B6 or RDH5 or RDH16 or DHRS4L2

28. HMR_6659
   9-cis-retinoate -> retinoate  (cytosol)

29. HMR_8698
   H+ + NADPH + retinoate -> H2O + NADP+ + retinal  (cytosol)

30. (reversible)
   retinal -> 13-cis-retinal  (cytosol)

31. HMR 6672
   13-cis-retinal -> retinal  (cytosol)

32. (reversible)
   PE-LD pool + retinal -> APE + H+ + H2O  (cytosol)

33. HMR_6690
   APE + H+ + H2O -> PE-LD pool + retinal  (cytosol)

34. (reversible)
   APE + H+ + retinal -> A2PE-H2 + H2O  (cytosol)

35. HMR_6691
   A2PE-H2 + H2O -> APE + H+ + retinal  (cytosol)

36. (reversible)
   H2O + NADP+ + retinal -> H+ + NADPH + retinoate  (cytosol)

37. (reversible)
   retinoate -> 9-cis-retinoate  (cytosol)

38. (No1)
   9-cis-retinoate [cytosol] + NADPH [cytosol] + O2 [cytosol] + 1.17702e-05 prot_Q9NR63 [extracellular] -> 4-oxo-9-cis-retinoate [cytosol] + H+ [cytosol] + H2O [cytosol] + NADP+ [cytosol]
   Genes: CYP26B1

39. (arm)
   4-oxo-9-cis-retinoate + UDP-glucuronate -> pmet_HMR_6668  (cytosol)
   Genes: UGT2B15 or UGT2B17

40. (arm)
   H+ + NADPH + O2 + retinoate -> pmet_HMR_6657  (cytosol)
   Genes: CYP2E1 or CYP2J2 or CYP1B1 or CYP2C8 or CYP1A1 or CYP4B1 or CYP2S1 or CYP4F11

41. (No1)
   H+ [cytosol] + NADPH [cytosol] + O2 [cytosol] + retinoate [cytosol] + 1.17702e-05 prot_O43174 [extracellular] -> 4-hydroxy-all-trans-retinoate [cytosol] + H2O [cytosol] + NADP+ [cytosol]
   Genes: CYP26A1

42. (No1)
   4-hydroxy-all-trans-retinoate [cytosol] + NADPH [cytosol] + O2 [cytosol] + 1.17702e-05 prot_Q9NR63 [extracellular] -> 4-oxo-all-trans-retinoate [cytosol] + H+ [cytosol] + H2O [cytosol] + NADP+ [cytosol]
   Genes: CYP26B1

43. (reversible)
   retinal -> 9-cis-retinal  (cytosol)

44. HMR_8702
   9-cis-retinal -> retinal  (cytosol)

45. (No1)
   H+ [cytosol] + NADPH [cytosol] + O2 [cytosol] + retinal [cytosol] + 2.17865e-05 prot_P05177 [extracellular] -> 4-OH-retinal [cytosol] + H2O [cytosol] + NADP+ [cytosol]
   Genes: CYP1A2

46. (arm)
   9-cis-retinal + H+ + NADH -> pmet_HMR_6644  (cytosol)
   Genes: HSD17B6 or RDH5 or RDH16 or DHRS4L2

47. (No1)
   9-cis-retinal [cytosol] + H+ [cytosol] + NADPH [cytosol] + O2 [cytosol] + 2.17865e-05 prot_P05177 [extracellular] -> 4-OH-9-cis-retinal [cytosol] + H2O [cytosol] + NADP+ [cytosol]
   Genes: CYP1A2

48. (No1)
   4-OH-9-cis-retinal [cytosol] + NADPH [cytosol] + O2 [cytosol] + 2.17865e-05 prot_P05177 [extracellular] -> 4-oxo-9-cis-retinal [cytosol] + H+ [cytosol] + H2O [cytosol] + NADP+ [cytosol]
   Genes: CYP1A2

49. HMR_6692
   A2PE-H2 + FAD -> A2PE + FADH2  (cytosol)

50. HMR_6693
   A2PE + H2O -> N-retinylidene-N-retinylethanolamine + phosphatidate-LD-PE pool  (cytosol)

51. (reversible)
   N-retinylidene-N-retinylethanolamine + phosphatidate-LD-PE pool -> A2PE + H2O  (cytosol)

52. (reversible)
   A2PE + FADH2 -> A2PE-H2 + FAD  (cytosol)

53. (No1)
   13-cis-retinal [cytosol] + H2O [cytosol] + NAD+ [cytosol] + 8.41751e-05 prot_O94788 [extracellular] -> 13-cis-retinoate [cytosol] + H+ [cytosol] + NADH [cytosol]
   Genes: ALDH1A2

54. (No1)
   13-cis-retinoate [cytosol] + H+ [cytosol] + NADPH [cytosol] + O2 [cytosol] + 1.17702e-05 prot_Q9NR63 [extracellular] -> 5,8-epoxy-13-cis-retinoate [cytosol] + H2O [cytosol] + NADP+ [cytosol]
   Genes: CYP26B1

55. (reversible) (No1)
   13-cis-retinoate [cytosol] + H+ [cytosol] + NADH [cytosol] + 0.00396825 prot_O94788 [extracellular] -> 13-cis-retinal [cytosol] + H2O [cytosol] + NAD+ [cytosol]
   Genes: ALDH1A2

56. (No1)
   13-cis-retinal [cytosol] + H+ [cytosol] + NADPH [cytosol] + O2 [cytosol] + 1.17702e-05 prot_O43174 [extracellular] -> 4-OH-13-cis-retinal [cytosol] + H2O [cytosol] + NADP+ [cytosol]
   Genes: CYP26A1

57. HMR_8711
   11-cis-retinol -> retinol  (cytosol)

58. (reversible)
   retinol -> 11-cis-retinol  (cytosol)

59. (reversible) (arm)
   11-cis-retinol + NAD+ -> pmet_HMR_6638_REV  (cytosol)
   Genes: HSD17B6 or RDH5 or RDH16 or DHRS4L2

60. (reversible) (arm)
   11-cis-retinol + NADP+ -> pmet_HMR_8709_REV  (cytosol)
   Genes: HSD17B6 or RDH5 or RDH16 or DHRS4L2

61. (arm)
   NADP+ + retinol -> pmet_HMR_6630  (cytosol)
   Genes: RDH11 or RDH10 or DHRS3

62. (arm)
   NAD+ + retinol -> pmet_HMR_6631  (cytosol)
   Genes: HSD17B6 or RDH5 or ADHFE1 or ADH5

63. (No1)
   NADPH [cytosol] + O2 [cytosol] + retinol [cytosol] + 1.17702e-05 prot_O43174 [extracellular] -> 4-oxoretinol [cytosol] + H+ [cytosol] + H2O [cytosol] + NADP+ [cytosol]
   Genes: CYP26A1

64. (No1)
   H+ [cytosol] + NADPH [cytosol] + O2 [cytosol] + retinol [cytosol] + 1.17702e-05 prot_Q9NR63 [extracellular] -> 4-hydroxyvitamin A1 [cytosol] + H2O [cytosol] + NADP+ [cytosol]
   Genes: CYP26B1